AGORA2 Streptococcus pneumoniae BS457: Vitamin B6 metabolism
Organism: Streptococcus pneumoniae BS457
4 reactions and 5 genes.

1. 4-Hydroxy-L-threonine synthase (4HTHRS), EC 4.2.3.1
   H2O + O-Phospho-4-hydroxy-L-threonine => 4-Hydroxy-L-threonine + phosphate  (cytosol)
   Genes: CGSSPBS457_RS17520

2. Erythrose 4-phosphate dehydrogenase (E4PD), EC 1.2.1.72
   D-Erythrose 4-phosphate + H2O + NAD+ <=> 4-Phospho-D-erythronate + 2 H+ + NADH  (cytosol)
   Genes: 512768.4.2238.peg

3. Pyridoxine biosynthesis glutamine amidotransferase (PLPS), EC 2.4.2.-
   Glyceraldehyde 3-phosphate + L-glutamine + D-ribulose 5-phosphate(2-) => L-glutamate + 3 H2O + H+ + phosphate + Pyridoxal 5-phosphate  (cytosol)
   Genes: CGSSPBS457_RS18470 or CGSSPBS457_RS18465

4. Pyridoxal Kinase (PYDXK), EC 2.7.1.35
   ATP + Pyridoxal => ADP + H+ + Pyridoxal 5-phosphate  (cytosol)
   Genes: 512768.4.2146_12.peg